pectin degradation II in an organism or community that the file does not name
Subsystem of 2775506928_genes (wtscott31/megasphaera-mjr8396c-gem), a genome-scale metabolic model of an organism or community that the file does not name. It holds 4 reactions and 1 gene.

1. D-glucuronate aldose-ketose-isomerase, EC 5.3.1.12
   Glucuronate <=> D-Fructuronate  (cytosol)
   Genes: 2776381908

2. D-glucuronate aldose-ketose-isomerase, EC 5.3.1.12
   beta-D-Glucuronic acid <=> D-Fructuronate  (cytosol)
   Genes: 2776381908

3. D-Galacturonate aldose-ketose-isomerase, EC 5.3.1.12
   D-Galacturonate <=> D-Tagaturonate  (cytosol)
   Genes: 2776381908

4. D-Galacturonate aldose-ketose-isomerase, EC 5.3.1.12
   galacturonate <=> D-Tagaturonate  (cytosol)
   Genes: 2776381908